Generated by homology with MetaCyc database (JunGeng/Microbiota-D3): genome-scale metabolic model of Bilophila wadsworthia ATCC 49260
File Bilophila_wadsworthia_ATCC_49260_Metacyc.xml in the GitHub repository JunGeng/Microbiota-D3.
This file was generated using the exportModel function in RAVEN Toolbox 2.0 and OutputSBML in libSBML

The model has 912 reactions, 1204 metabolites and 1047 genes. Metabolites by compartment: system 1204.

Subsystems (reactions, genes):
- Reactions with no subsystem: 300, 416
- tRNA charging: 18, 21
- palmitate biosynthesis II (bacteria and plants): 15, 4
- purine nucleobases degradation II (anaerobic): 10, 17
- Bifidobacterium shunt: 10, 15
- glycolysis I (from glucose 6-phosphate): 10, 13
- formaldehyde assimilation III (dihydroxyacetone cycle): 9, 12
- gluconeogenesis I: 9, 13
- glycolysis II (from fructose 6-phosphate): 9, 12
- glycolysis III (from glucose): 9, 11
- heterolactic fermentation: 9, 12
- gluconeogenesis II (Methanobacterium thermoautotrophicum): 9, 10
- L-histidine biosynthesis: 8, 8
- folate transformations I: 8, 18
- folate transformations II: 8, 17
- flavin biosynthesis I (bacteria and plants): 8, 6
- UDP-N-acetylmuramoyl-pentapeptide biosynthesis I (meso-diaminopimelate containing): 8, 8
- gluconeogenesis III: 8, 11
- glycolysis IV (plant cytosol): 8, 10
- 3-hydroxypropanoate/4-hydroxybutanate cycle: 8, 9
- mixed acid fermentation: 8, 11
- Calvin-Benson-Bassham cycle: 8, 10
- cob(II)yrinate a,c-diamide biosynthesis I (early cobalt insertion): 8, 11
- palmitate biosynthesis I (animals and fungi): 8, 3
- methylerythritol phosphate pathway I: 7, 8
- purine nucleobases degradation I (anaerobic): 7, 13
- reductive TCA cycle I: 7, 16
- reductive TCA cycle II: 7, 16
- L-lysine biosynthesis VI: 7, 8
- pyruvate fermentation to butanoate: 7, 7
- 8-amino-7-oxononanoate biosynthesis I: 7, 5
- Rubisco shunt: 7, 8
- coenzyme B biosynthesis: 6, 1
- methylerythritol phosphate pathway II: 6, 7
- N10-formyl-tetrahydrofolate biosynthesis: 6, 17
- flavin biosynthesis III (fungi): 6, 5
- UDP-N-acetylmuramoyl-pentapeptide biosynthesis II (lysine-containing): 6, 6
- partial TCA cycle (obligate autotrophs): 6, 15
- anhydromuropeptides recycling I: 6, 5
- glycerol degradation to butanol: 6, 7
- superpathway of glucose and xylose degradation: 6, 10
- incomplete reductive TCA cycle: 6, 17
- formaldehyde assimilation II (assimilatory RuMP Cycle): 6, 8
- glycolysis V (Pyrococcus): 6, 6
- pyrimidine deoxyribonucleotides de novo biosynthesis I: 6, 5
- pyrimidine deoxyribonucleotides de novo biosynthesis III: 6, 5
- superpathway of pyrimidine deoxyribonucleotides de novo biosynthesis (E. coli): 6, 5
- L-lysine biosynthesis I: 6, 7
- L-lysine biosynthesis II: 6, 7
- L-lysine biosynthesis III: 6, 7
- UDP-N-acetylmuramoyl-pentapeptide biosynthesis III (meso-diaminopimelate containing): 6, 6
- L-arginine biosynthesis II (acetyl cycle): 6, 7
- pyruvate fermentation to hexanol (engineered): 6, 4
- (5Z)-dodecenoate biosynthesis I: 6, 6
- (5Z)-dodecenoate biosynthesis II: 6, 6
- palmitoleate biosynthesis I (from (5Z)-dodec-5-enoate): 6, 4
- lipid IVA biosynthesis: 6, 6
- UDP-N-acetyl-D-glucosamine biosynthesis I: 5, 4
- CMP-8-amino-3,8-dideoxy-D-manno-octulosonate biosynthesis: 5, 9
- inosine-5'-phosphate biosynthesis I: 5, 5
- L-tryptophan biosynthesis: 5, 6
- formaldehyde assimilation I (serine pathway): 5, 5
- tetrapyrrole biosynthesis I (from glutamate): 5, 6
- 5-aminoimidazole ribonucleotide biosynthesis I: 5, 5
- Entner-Doudoroff pathway I: 5, 7
- sucrose biosynthesis I (from photosynthesis): 5, 8
- gallate degradation III (anaerobic): 5, 7
- TCA cycle V (2-oxoglutarate:ferredoxin oxidoreductase): 5, 13
- TCA cycle VIII (helicobacter): 5, 10
- L-isoleucine biosynthesis I (from threonine): 5, 9
- reductive acetyl coenzyme A pathway I (homoacetogenic bacteria): 5, 15
- L-arginine biosynthesis IV (archaebacteria): 5, 6
- thiazole biosynthesis I (facultative anaerobic bacteria): 5, 6
- pyrimidine deoxyribonucleotides biosynthesis from CTP: 5, 5
- L-isoleucine biosynthesis II: 5, 7
- UMP biosynthesis III: 5, 8
- chorismate biosynthesis from 3-dehydroquinate: 5, 5
- L-arginine biosynthesis III (via N-acetyl-L-citrulline): 5, 6
- pyruvate fermentation to butanol I: 5, 5
- 1-butanol autotrophic biosynthesis (engineered): 5, 7
- inosine-5'-phosphate biosynthesis II: 4, 4
- inosine-5'-phosphate biosynthesis III: 4, 5
- adenosine nucleotides degradation I: 4, 6
- guanosine ribonucleotides de novo biosynthesis: 4, 5
- L-methionine biosynthesis IV (archaea): 4, 4
- 5-aminoimidazole ribonucleotide biosynthesis II: 4, 4
- superpathway of 5-aminoimidazole ribonucleotide biosynthesis: 4, 4
- L-citrulline biosynthesis: 4, 4
- L-proline biosynthesis III: 4, 4
- ppGpp biosynthesis: 4, 3
- type I lipoteichoic acid biosynthesis (S. aureus): 4, 4
- Entner-Doudoroff pathway II (non-phosphorylative): 4, 4
- C4 photosynthetic carbon assimilation cycle, PEPCK type: 4, 9
- TCA cycle I (prokaryotic): 4, 8
- TCA cycle II (plants and fungi): 4, 8
- TCA cycle III (animals): 4, 8
- methylaspartate cycle: 4, 8
- ADP-L-glycero-beta-D-manno-heptose biosynthesis: 4, 4
- flavin biosynthesis II (archaea): 4, 5
- ethanolamine utilization: 4, 9
- pyrimidine deoxyribonucleotide phosphorylation: 4, 4
- pyrimidine deoxyribonucleotides de novo biosynthesis IV: 4, 4
- dTDP-4-O-demethyl-beta-L-noviose biosynthesis: 4, 6
- dTDP-L-rhamnose biosynthesis: 4, 6
- siroheme biosynthesis: 4, 1
- L-isoleucine biosynthesis III: 4, 6
- UMP biosynthesis I: 4, 5
- UMP biosynthesis II: 4, 5
- L-leucine biosynthesis: 4, 5
- bile acids degradation: 4, 1
- 3-dehydroquinate biosynthesis II (archaea): 4, 4
- spermidine biosynthesis II: 4, 4
- L-arginine biosynthesis I (via L-ornithine): 4, 5
- anaerobic energy metabolism (invertebrates, cytosol): 4, 7
- ethylene biosynthesis V (engineered): 4, 3
- L-glutamate degradation V (via hydroxyglutarate): 4, 4
- L-lysine fermentation to acetate and butanoate: 4, 6
- methyl tert-butyl ether degradation: 4, 4
- superpathway of fermentation (Chlamydomonas reinhardtii): 4, 15
- cis-vaccenate biosynthesis: 4, 5
- photosynthetic 3-hydroxybutanoate biosynthesis (engineered): 4, 5
- octanoyl-[acyl-carrier protein] biosynthesis (mitochondria, yeast): 4, 5
- pentose phosphate pathway (non-oxidative branch): 4, 5
- GDP-mannose biosynthesis: 4, 4
- thiamine formation from pyrithiamine and oxythiamine (yeast): 4, 3
- thiamine salvage IV (yeast): 4, 3
- CMP-legionaminate biosynthesis I: 3, 3
- UDP-N-acetyl-D-glucosamine biosynthesis II: 3, 3
- L-lysine biosynthesis V: 3, 2
- CMP-3-deoxy-D-manno-octulosonate biosynthesis: 3, 5
- D-galactarate degradation I: 3, 3
- D-glucarate degradation I: 3, 3
- inosine 5'-phosphate degradation: 3, 6
- L-methionine biosynthesis I: 3, 5
- S-adenosyl-L-methionine cycle II: 3, 3
- adenosine nucleotides degradation II: 3, 5
- toxoflavin biosynthesis: 3, 2
- stellatic acid biosynthesis: 3, 1
- purine deoxyribonucleosides salvage: 3, 3
- photorespiration: 3, 4
- L-Ndelta-acetylornithine biosynthesis: 3, 3
- L-ornithine biosynthesis II: 3, 3
- L-proline biosynthesis I: 3, 3
- sucrose biosynthesis II: 3, 3
- sucrose degradation II (sucrose synthase): 3, 3
- 3-hydroxypropanoate cycle: 3, 4
- C4 photosynthetic carbon assimilation cycle, NAD-ME type: 3, 6
- glyoxylate assimilation: 3, 4
- TCA cycle IV (2-oxoglutarate decarboxylase): 3, 3
- TCA cycle VII (acetate-producers): 3, 3
- anaerobic energy metabolism (invertebrates, mitochondrial): 3, 9
- formaldehyde oxidation VII (THF pathway): 3, 3
- formate assimilation into 5,10-methylenetetrahydrofolate: 3, 2
- 1,3-propanediol biosynthesis (engineered): 3, 4
- molybdenum cofactor biosynthesis: 3, 4
- tRNA-uridine 2-thiolation (bacteria): 3, 3
- thiazole biosynthesis II (aerobic bacteria): 3, 5
- pyrimidine deoxyribonucleotides de novo biosynthesis II: 3, 4
- dTDP-3-acetamido-3,6-dideoxy-alpha-D-glucose biosynthesis: 3, 5
- dTDP-D-desosamine biosynthesis: 3, 6
- dTDP-L-daunosamine biosynthesis: 3, 5
- dTDP-N-acetylthomosamine biosynthesis: 3, 5
- dTDP-alpha-D-mycaminose biosynthesis: 3, 5
- nicotinate degradation III: 3, 4
- factor 430 biosynthesis: 3, 1
- (aminomethyl)phosphonate degradation: 3, 5
- glyphosate degradation III: 3, 3
- L-isoleucine biosynthesis IV: 3, 5
- teichuronic acid biosynthesis (B. subtilis 168): 3, 5
- UTP and CTP de novo biosynthesis: 3, 4
- adenosylcobinamide-GDP biosynthesis from cobyrinate a,c-diamide: 3, 4
- superpathway of adenosylcobalamin salvage from cobinamide I: 3, 3
- superpathway of adenosylcobalamin salvage from cobinamide II: 3, 4
- cardiolipin biosynthesis I: 3, 3
- L-valine biosynthesis: 3, 5
- urea cycle: 3, 3
- adenosine ribonucleotides de novo biosynthesis: 3, 3
- allantoin degradation to ureidoglycolate II (ammonia producing): 3, 3
- D-galactose degradation I (Leloir pathway): 3, 4
- D-galactose degradation V (Leloir pathway): 3, 4
- dissimilatory sulfate reduction I (to hydrogen sufide)): 3, 5
- 2-methylpropene degradation: 3, 3
- crotonate fermentation (to acetate and cyclohexane carboxylate): 3, 3
- glutaryl-CoA degradation: 3, 3
- pyruvate fermentation to butanol II (engineered): 3, 3
- acetylene degradation: 3, 5
- pyruvate fermentation to acetate II: 3, 6
- L-pyrrolysine biosynthesis: 3, 3
- fatty acid elongation -- saturated: 3, 4
- 3-methylbutanol biosynthesis (engineered): 3, 4
- crotonyl-CoA/ethylmalonyl-CoA/hydroxybutyryl-CoA cycle (engineered): 3, 3
- Entner-Doudoroff pathway III (semi-phosphorylative): 3, 3
- pyruvate decarboxylation to acetyl CoA: 3, 6
- coenzyme A biosynthesis I (prokaryotic): 3, 2
- fatty acid biosynthesis initiation I: 3, 3
- cob(II)yrinate a,c-diamide biosynthesis II (late cobalt incorporation): 3, 3
- pentose phosphate pathway (partial): 3, 4
- L-selenocysteine biosynthesis I (bacteria): 3, 3
- streptomycin biosynthesis: 3, 3
- L-ascorbate biosynthesis I (L-galactose pathway): 3, 3
- sulfolactate degradation I: 3, 6
- UDP-N-acetyl-D-galactosamine biosynthesis II: 3, 5
- L-ornithine degradation II (Stickland reaction): 3, 3
- L-proline biosynthesis II (from arginine): 3, 3
- thiamine salvage II: 3, 3
- UDP-N-acetyl-D-galactosamine biosynthesis III: 2, 2
- NAD de novo biosynthesis I (from aspartate): 2, 2
- nicotine biosynthesis: 2, 2
- superpathway of nicotine biosynthesis: 2, 2
- L-lysine biosynthesis IV: 2, 1
- Kdo transfer to lipid IVA I: 2, 1
- adenine salvage: 2, 3
- heme b biosynthesis III (from siroheme): 2, 3
- L-homocysteine biosynthesis: 2, 3
- L-methionine biosynthesis III: 2, 2
- L-methionine biosynthesis II (plants): 2, 4
- tetrahydromethanopterin biosynthesis: 2, 2
- L-arginine degradation IX (arginine:pyruvate transaminase pathway): 2, 2
- L-arginine degradation VIII (arginine oxidase pathway): 2, 2
- tRNA-uridine 2-thiolation (yeast mitochondria): 2, 2
- all-trans-farnesol biosynthesis: 2, 1
- bisabolene biosynthesis (engineered): 2, 1
- trans, trans-farnesyl diphosphate biosynthesis: 2, 1
- L-ascorbate biosynthesis VI (engineered pathway): 2, 4
- folate polyglutamylation: 2, 2
- glycine betaine degradation I: 2, 4
- rhizocticin A and B biosynthesis: 2, 2
- glycolate and glyoxylate degradation I: 2, 5
- D-xylose degradation IV: 2, 2
- methylphosphonate degradation I: 2, 4
- methylphosphonate degradation II: 2, 4
- CDP-diacylglycerol biosynthesis III: 2, 2
- glucosylglycerol biosynthesis: 2, 2
- phytate degradation I: 2, 1
- L-idonate degradation: 2, 2
- UDP-alpha-D-glucose biosynthesis I: 2, 2
- stachyose degradation: 2, 3
- tetrahydrofolate salvage from 5,10-methenyltetrahydrofolate: 2, 3
- C4 photosynthetic carbon assimilation cycle, NADP-ME type: 2, 4
- pyruvate fermentation to propanoate I: 2, 4
- methyl phomopsenoate biosynthesis: 2, 1
- flavin biosynthesis IV (mammalian): 2, 1
- tRNA-uridine 2-thiolation (thermophilic bacteria): 2, 2
- pyrimidine deoxyribonucleotides dephosphorylation: 2, 2
- dTDP-3-acetamido-alpha-D-fucose biosynthesis: 2, 4
- dTDP-6-deoxy-alpha-D-allose biosynthesis: 2, 4
- dTDP-D-beta-fucofuranose biosynthesis: 2, 4
- dTDP-D-forosamine biosynthesis: 2, 4
- dTDP-D-olivose, dTDP-D-oliose and dTDP-D-mycarose biosynthesis: 2, 4
- dTDP-D-ravidosamine and dTDP-4-acetyl-D-ravidosamine biosynthesis: 2, 4
- dTDP-L-megosamine biosynthesis: 2, 4
- dTDP-L-mycarose biosynthesis: 2, 4
- dTDP-L-olivose biosynthesis: 2, 4
- dTDP-N-acetylviosamine biosynthesis: 2, 4
- dTDP-beta-L-4-epi-vancosamine biosynthesis: 2, 4
- dTDP-beta-L-digitoxose biosynthesis: 2, 4
- biotin biosynthesis from 8-amino-7-oxononanoate I: 2, 2
- archaetidylserine and archaetidylethanolamine biosynthesis: 2, 1
- adenosylcobinamide-GDP salvage from cobinamide I: 2, 2
- adenosylcobinamideGDP salvage from cobinamide II: 2, 3
- L-phenylalanine biosynthesis I: 2, 1
- bacilysin biosynthesis: 2, 3
- L-citrulline degradation: 2, 2
- guadinomine B biosynthesis: 2, 2
- CMP phosphorylation: 2, 3
- CDP-4-dehydro-3,6-dideoxy-D-glucose biosynthesis: 2, 2
- L-arginine degradation I (arginase pathway): 2, 2
- L-alanine biosynthesis I: 2, 2
- L-valine degradation I: 2, 5
- L-leucine degradation I: 2, 5
- L-isoleucine degradation I: 2, 5
- L-homoserine biosynthesis: 2, 2
- ectoine biosynthesis: 2, 2
- grixazone biosynthesis: 2, 2
- norspermidine biosynthesis: 2, 2
- L-glutamate degradation II: 2, 6
- L-asparagine degradation III (mammalian): 2, 5
- nitric oxide biosynthesis II (mammals): 2, 2
- spermidine biosynthesis III: 2, 2
- L-methionine degradation I (to L-homocysteine): 2, 2
- L-cysteine biosynthesis I: 2, 3
- L-glutamine biosynthesis III: 2, 1
- glyoxylate cycle: 2, 1
- L-ornithine biosynthesis I: 2, 2
- (R)- and (S)-3-hydroxybutanoate biosynthesis (engineered): 2, 2
- acetyl-CoA fermentation to butanoate II: 2, 2
- ethylmalonyl-CoA pathway: 2, 2
- isopropanol biosynthesis (engineered): 2, 2
- pyruvate fermentation to acetone: 2, 2
- pyruvate fermentation to isobutanol (engineered): 2, 4
- acetate and ATP formation from acetyl-CoA I: 2, 4
- glycine degradation (Stickland reaction): 2, 5
- methanogenesis from acetate: 2, 4
- pyruvate fermentation to acetate IV: 2, 4
- pyruvate fermentation to ethanol III: 2, 2
- 8-amino-7-oxononanoate biosynthesis III: 2, 2
- formaldehyde oxidation I: 2, 2
- lipoate biosynthesis and incorporation I: 2, 2
- lipoate biosynthesis and incorporation II: 2, 3
- suberin monomers biosynthesis: 2, 1
- fructose 2,6-bisphosphate biosynthesis: 2, 1
- 5-hydroxymethylfurfural degradation: 2, 3
- myo-inositol degradation I: 2, 2
- nitrate reduction X (dissimilatory, periplasmic): 2, 2
- di-trans,poly-cis-undecaprenyl phosphate biosynthesis: 2, 2
- fatty acid biosynthesis initiation II: 2, 2
- superpathway of fatty acid biosynthesis initiation (E. coli): 2, 2
- phosphopantothenate biosynthesis I: 2, 2
- 4-aminobutanoate degradation V: 2, 2
- succinate fermentation to butanoate: 2, 2
- saframycin A biosynthesis: 2, 1
- coumarins biosynthesis (engineered): 2, 1
- methanogenesis from trimethylamine: 2, 4
- superpathway of tetrathionate reduction (Salmonella typhimurium): 2, 4
- superpathway of thiosulfate metabolism (Desulfovibrio sulfodismutans): 2, 4
- lipoate salvage I: 2, 2
- L-glutamate degradation VII (to butanoate): 2, 11
- pyruvate fermentation to acetate VI: 2, 6
- glycine cleavage: 2, 3
- formate to nitrite electron transfer: 2, 5
- L-selenocysteine biosynthesis II (archaea and eukaryotes): 2, 2
- N-end rule pathway I (prokaryotic): 2, 1
- queuosine biosynthesis: 2, 2
- glycerol-3-phosphate to hydrogen peroxide electron transport: 2, 3
- pyruvate fermentation to acetate V: 2, 7
- pyruvate to cytochrome bd oxidase electron transfer: 2, 3
- oxalate degradation VI: 2, 2
- mycolyl-arabinogalactan-peptidoglycan complex biosynthesis: 2, 3
- formate to dimethyl sulfoxide electron transfer: 2, 6
- nitrate reduction III (dissimilatory): 2, 5
- nickel cofactor biosynthesis: 2, 2
- UDP-N-acetyl-alpha-D-galactosaminuronate biosynthesis: 2, 2
- hydrogen to dimethyl sulfoxide electron transfer: 2, 10
- hydrogen to fumarate electron transfer: 2, 10
- glycerol-3-phosphate to fumarate electron transfer: 2, 4
- nitrate reduction IX (dissimilatory): 2, 3
- L-threonate degradation: 2, 2
- D-erythronate degradation II: 2, 2
- zwittermicin A biosynthesis: 2, 2
- L-arginine degradation VI (arginase 2 pathway): 2, 2
- 4-amino-2-methyl-5-diphosphomethylpyrimidine biosynthesis (yeast): 2, 3
- hydroxymethylpyrimidine salvage: 2, 2
- tetrapyrrole biosynthesis II (from glycine): 2, 2
- chitin biosynthesis: 2, 2
- starch biosynthesis: 2, 2
- sucrose degradation IV (sucrose phosphorylase): 2, 2
- cardiolipin biosynthesis II: 2, 2
- cardiolipin biosynthesis III: 2, 2
- phosphatidylglycerol biosynthesis I (plastidic): 2, 2
- phosphatidylglycerol biosynthesis II (non-plastidic): 2, 2
- peptidoglycan biosynthesis I (meso-diaminopimelate containing): 2, 2
- beta-(1,4)-mannan degradation: 2, 2
- beta-1,4-D-mannosyl-N-acetyl-D-glucosamine degradation: 2, 2
- 1,5-anhydrofructose degradation: 2, 2
- coenzyme A biosynthesis II (eukaryotic): 2, 2
- peptidoglycan maturation (meso-diaminopimelate containing): 2, 2
- hydrogen sulfide biosynthesis II (mammalian): 1, 1
- L-lactaldehyde degradation (anaerobic): 1, 1
- ethanol degradation IV: 1, 1
- Kdo transfer to lipid IVA II: 1, 1
- adenine and adenosine salvage III: 1, 2
- L-serine biosynthesis II: 1, 1
- 3,8-divinyl-chlorophyllide a biosynthesis I (aerobic, light-dependent): 1, 2
- 3,8-divinyl-chlorophyllide a biosynthesis II (anaerobic): 1, 2
- 3,8-divinyl-chlorophyllide a biosynthesis III (aerobic, light independent): 1, 2
- [2Fe-2S] iron-sulfur cluster biosynthesis: 1, 1
- heme d1 biosynthesis: 1, 1
- L-methionine salvage from L-homocysteine: 1, 1
- S-adenosyl-L-methionine cycle I: 1, 1
- caffeine degradation III (bacteria, via demethylation): 1, 4
- guanosine nucleotides degradation I: 1, 4
- guanosine nucleotides degradation II: 1, 4
- guanosine nucleotides degradation III: 1, 4
- theophylline degradation: 1, 4
- tetrahydrofolate biosynthesis: 1, 1
- mannojirimycin biosynthesis: 1, 1
- guanine and guanosine salvage: 1, 2
- guanine and guanosine salvage II: 1, 2
- L-arginine degradation X (arginine monooxygenase pathway): 1, 1
- L-arginine degradation XII: 1, 1
- 6-hydroxymethyl-dihydropterin diphosphate biosynthesis III (Chlamydia): 1, 1
- (3R)-linalool biosynthesis: 1, 1
- (3S)-linalool biosynthesis: 1, 1
- geranyl diphosphate biosynthesis: 1, 1
- ipsdienol biosynthesis: 1, 1
- linalool biosynthesis I: 1, 1
- mono-trans, poly-cis decaprenyl phosphate biosynthesis: 1, 1
- viridicatumtoxin biosynthesis: 1, 1
- ketogluconate metabolism: 1, 2
- methylglyoxal degradation I: 1, 1
- proline to cytochrome bo oxidase electron transfer: 1, 1
- glycine betaine degradation II (mammalian): 1, 1
- glycine biosynthesis I: 1, 1
- glycerophosphodiester degradation: 1, 1
- glycolate and glyoxylate degradation II: 1, 4
- glycolate and glyoxylate degradation III: 1, 4
- L-arabinose degradation IV: 1, 1
- glycerol degradation I: 1, 1
- CDP-diacylglycerol biosynthesis I: 1, 1
- CDP-diacylglycerol biosynthesis II: 1, 1
- L-glutamate biosynthesis III: 1, 3
- nitrate reduction V (assimilatory): 1, 3
- nitrate reduction VI (assimilatory): 1, 3
- tetracenomycin C biosynthesis: 1, 1
- 3,3'-disulfanediyldipropannoate degradation: 1, 2
- L-rhamnose degradation II: 1, 2
- glucose degradation (oxidative): 1, 2
- 2-O-alpha-mannosyl-D-glycerate degradation: 1, 1
- anhydromuropeptides recycling II: 1, 1
- CO2 fixation into oxaloacetate (anaplerotic): 1, 1
- cyanate degradation: 1, 1
- D-altritol and galactitol degradation: 1, 1
- superpathway of glyoxylate cycle and fatty acid degradation: 1, 2
- D-serine degradation: 1, 3
- L-cysteine degradation II: 1, 3
- L-serine degradation: 1, 3
- L-tryptophan degradation II (via pyruvate): 1, 3
- felinine and 3-methyl-3-sulfanylbutan-1-ol biosynthesis: 1, 3
- glutathione-mediated detoxification I: 1, 3
- L-cysteine biosynthesis III (from L-homocysteine): 1, 3
- L-methionine degradation II: 1, 3
- L-threonine degradation I: 1, 3
- hypoglycin biosynthesis: 1, 3
- monoacylglycerol metabolism (yeast): 1, 1
- carbon tetrachloride degradation II: 1, 2
- GDP-D-glycero-alpha-D-manno-heptose biosynthesis: 1, 1
- brassicicene C biosynthesis: 1, 1
- fusicoccin A biosynthesis: 1, 1
- geranylgeranyl diphosphate biosynthesis: 1, 1
- ophiobolin F biosynthesis: 1, 1
- paspaline biosynthesis: 1, 1
- plaunotol biosynthesis: 1, 1
- naphthalene degradation (anaerobic): 1, 1
- pyrimidine ribonucleosides salvage III: 1, 1
- D-threitol degradation: 1, 1
- L-alanine biosynthesis III: 1, 1
- tRNA-uridine 2-thiolation (cytoplasmic): 1, 1
- tRNA-uridine 2-thiolation (mammalian mitochondria): 1, 1
- D-allose degradation: 1, 1
- pyridoxal 5'-phosphate biosynthesis I: 1, 3
- aclacinomycin biosynthesis: 1, 1
- daunorubicin biosynthesis: 1, 1
- DIBOA-glucoside biosynthesis: 1, 1
- pyruvate fermentation to acetoin III: 1, 1
- uracil degradation I (reductive): 1, 1
- guanosine deoxyribonucleotides de novo biosynthesis I: 1, 2
- guanosine deoxyribonucleotides de novo biosynthesis II: 1, 2
- adenosine deoxyribonucleotides de novo biosynthesis: 1, 1
- adenosine deoxyribonucleotides de novo biosynthesis II: 1, 1
- N6-L-threonylcarbamoyladenosine37-modified tRNA biosynthesis: 1, 1
- octopine degradation: 1, 3
- nopaline degradation: 1, 2
- UTP and CTP dephosphorylation I: 1, 1
- UTP and CTP dephosphorylation II: 1, 1
- myo-inositol degradation II: 1, 1
- adenosylcobalamin biosynthesis from adenosylcobinamide-GDP I: 1, 1
- adenosylcobalamin biosynthesis from adenosylcobinamide-GDP II: 1, 1
- L-phenylalanine biosynthesis II: 1, 1
- L-tyrosine biosynthesis I: 1, 1
- L-tyrosine biosynthesis II: 1, 1
- L-tyrosine biosynthesis III: 1, 1
- salinosporamide A biosynthesis: 1, 1
- acetoin degradation: 1, 3
- allantoin degradation IV (anaerobic): 1, 1
- phospholipid remodeling (phosphatidylethanolamine, yeast): 1, 1
- methanol oxidation to formaldehyde IV: 1, 1
- reactive oxygen species degradation: 1, 1
- superoxide radicals degradation: 1, 1
- tunicamycin biosynthesis: 1, 1
- L-proline degradation: 1, 1
- ethylene biosynthesis II (microbes): 1, 1
- L-valine degradation II: 1, 1
- L-leucine degradation III: 1, 1
- L-leucine degradation IV (Stickland reaction): 1, 1
- L-isoleucine biosynthesis V: 1, 1
- L-isoleucine degradation II: 1, 1
- L-asparagine degradation I: 1, 1
- superpathway of L-aspartate and L-asparagine biosynthesis: 1, 1
- L-arginine degradation III (arginine decarboxylase/agmatinase pathway): 1, 1
- L-arginine degradation IV (arginine decarboxylase/agmatine deiminase pathway): 1, 1
- arginine dependent acid resistance: 1, 1
- putrescine biosynthesis I: 1, 1
- putrescine biosynthesis II: 1, 1
- putrescine biosynthesis IV: 1, 1
- 4-hydroxy-2(1H)-quinolone biosynthesis: 1, 2
- acridone alkaloid biosynthesis: 1, 2
- putrescine degradation I: 1, 1
- putrescine degradation IV: 1, 1
- putrescine degradation V: 1, 1
- 2-amino-3-carboxymuconate semialdehyde degradation to 2-hydroxypentadienoate: 1, 1
- 2-amino-3-carboxymuconate semialdehyde degradation to glutaryl-CoA: 1, 1
- 2-nitrobenzoate degradation I: 1, 1
- D-galacturonate degradation I: 1, 2
- allantoin degradation to ureidoglycolate I (urea producing): 1, 1
- L-alanine degradation I: 1, 1
- L-alanine degradation IV: 1, 1
- L-alanine biosynthesis II: 1, 1
- L-alanine degradation II (to D-lactate): 1, 1
- L-alanine degradation III: 1, 1
- ubiquinol-10 biosynthesis (eukaryotic): 1, 1
- ubiquinol-10 biosynthesis (prokaryotic): 1, 1
- dissimilatory sulfate reduction II (to thiosulfate): 1, 1
- sulfite oxidation II: 1, 1
- sulfite oxidation III: 1, 1
- 4-aminobenzoate biosynthesis: 1, 1
- fatty acid beta-oxidation (peroxisome, yeast): 1, 1
- fatty acid beta-oxidation I: 1, 1
- fatty acid beta-oxidation II (peroxisome): 1, 1
- fatty acid beta-oxidation VI (peroxisome): 1, 1
- menaquinol-7 biosynthesis: 1, 1
- protein O-glycosylation (Neisseria): 1, 1
- acetoacetate degradation (to acetyl CoA): 1, 1
- isoprene biosynthesis II (engineered): 1, 1
- ketogenesis: 1, 1
- ketolysis: 1, 1
- mevalonate pathway I: 1, 1
- mevalonate pathway II (archaea): 1, 1
- mevalonate pathway III (archaea): 1, 1
- polyhydroxybutanoate biosynthesis: 1, 1
- pyruvate fermentation to (R)-acetoin I: 1, 3
- pyruvate fermentation to (R)-acetoin II: 1, 3
- pyruvate fermentation to (S)-acetoin: 1, 3
- 2'-deoxy-alpha-D-ribose 1-phosphate degradation: 1, 1
- 2-aminoethylphosphonate degradation I: 1, 1
- 2-hydroxypenta-2,4-dienoate degradation: 1, 1
- L-threonine degradation IV: 1, 1
- ethanol degradation I: 1, 1
- pyruvate fermentation to ethanol I: 1, 1
- triethylamine degradation: 1, 1
- pentose phosphate pathway (oxidative branch) I: 1, 1
- superpathway of glycolysis and the Entner-Doudoroff pathway: 1, 1
- lipoate biosynthesis and incorporation III (Bacillus): 1, 1
- ferulate degradation: 1, 1
- 2-oxoisovalerate decarboxylation to isobutanoyl-CoA: 1, 4
- S-methyl-5-thio-alpha-D-ribose 1-phosphate degradation I: 1, 1
- S-methyl-5-thio-alpha-D-ribose 1-phosphate degradation II: 1, 1
- toluene degradation to benzoyl-CoA (anaerobic): 1, 1
- S-methyl-5'-thioadenosine degradation II: 1, 1
- sulfolactate degradation III: 1, 2
- lipoprotein posttranslational modification: 1, 1
- octaprenyl diphosphate biosynthesis: 1, 1
- uracil degradation III: 1, 2
- ethylene glycol biosynthesis (engineered): 1, 1
- 4-coumarate degradation (aerobic): 1, 1
- 4-coumarate degradation (anaerobic): 1, 1
- 4-hydroxybenzoate biosynthesis III (plants): 1, 1
- 6-gingerol analog biosynthesis (engineered): 1, 1
- flavonoid biosynthesis: 1, 1
- flavonoid di-C-glucosylation: 1, 1
- naringenin biosynthesis (engineered): 1, 1
- phaselate biosynthesis: 1, 1
- phenylpropanoid biosynthesis: 1, 1
- rosmarinic acid biosynthesis I: 1, 1
- umbelliferone biosynthesis: 1, 1
- xanthohumol biosynthesis: 1, 1
- NADH repair: 1, 1
- androstenedione degradation: 1, 1
- aerobic respiration I (cytochrome c): 1, 1
- aerobic respiration II (cytochrome c) (yeast): 1, 1
- ammonia oxidation IV (autotrophic ammonia oxidizers): 1, 1
- L-aspartate biosynthesis: 1, 4
- L-aspartate degradation I: 1, 4
- L-aspartate degradation II: 1, 4
- sulfur oxidation IV (intracellular sulfur): 1, 1
- biotin-carboxyl carrier protein assembly: 1, 1
- candicidin biosynthesis: 1, 1
- methanogenesis from methanol: 1, 1
- lipoate salvage II: 1, 2
- fatty acid biosynthesis initiation III: 1, 1
- fatty acid biosynthesis (plant mitochondria): 1, 1
- mupirocin biosynthesis: 1, 1
- CMP-legionaminate biosynthesis II: 1, 1
- tetrathionate reduction I (to thiosulfate): 1, 1
- thiosulfate disproportionation II (cytochrome): 1, 1
- pyruvate fermentation to acetate I: 1, 1
- pyruvate fermentation to acetate III: 1, 1
- pyruvate fermentation to acetate VII: 1, 1
- reductive monocarboxylic acid cycle: 1, 1
- nitrate reduction IV (dissimilatory): 1, 1
- glycine biosynthesis II: 1, 2
- methanogenesis from dimethylamine: 1, 1
- L-rhamnose degradation III: 1, 1
- preQ0 biosynthesis: 1, 1
- hydrogen production III: 1, 10
- hydrogen production VI: 1, 10
- hydrogen production VIII: 1, 10
- siroheme amide biosynthesis: 1, 3
- triacylglycerol degradation: 1, 1
- thioredoxin pathway: 1, 5
- gallate biosynthesis: 1, 1
- quinate degradation I: 1, 1
- quinate degradation II: 1, 1
- trans-4-hydroxy-L-proline degradation II: 1, 1
- biotin biosynthesis from 8-amino-7-oxononanoate II: 1, 1
- 2-oxoglutarate decarboxylation to succinyl-CoA: 1, 4
- juvenile hormone III biosynthesis I: 1, 1
- coenzyme B/coenzyme M regeneration I (methanophenazine-dependent): 1, 1
- oleate biosynthesis IV (anaerobic): 1, 1
- vitamin B6 degradation: 1, 1
- 3-sulfopropanediol degradation: 1, 1
- sulfur reduction III: 1, 1
- cytidine-5'-diphosphate-glycerol biosynthesis: 1, 1
- (R)-cysteate degradation: 1, 3
- gamma-glutamyl cycle: 1, 1
- glutathione degradation (DUG pathway - yeast): 1, 1
- glycine betaine biosynthesis II (Gram-positive bacteria): 1, 2
- NAD salvage pathway III (to nicotinamide riboside): 1, 1
- pyridine nucleotide cycling (plants): 1, 1
- methanogenesis from methylamine: 1, 1
- limonene degradation III (to perillate): 1, 43
- 8-amino-7-oxononanoate biosynthesis II: 1, 1
- cis-zeatin biosynthesis: 1, 1
- L-asparagine biosynthesis III (tRNA-dependent): 1, 3
- cyclopropane fatty acid (CFA) biosynthesis: 1, 1
- beta-alanine degradation I: 1, 1
- beta-alanine degradation II: 1, 1
- propanoyl-CoA degradation II: 1, 1
- glutaminyl-tRNAgln biosynthesis via transamidation: 1, 3
- gallate degradation I: 1, 2
- gallate degradation II: 1, 2
- methylgallate degradation: 1, 2
- protocatechuate degradation I (meta-cleavage pathway): 1, 2
- NADH to hydrogen peroxide electron transfer: 1, 1
- 2-hydroxyparaconate and itatartarate biosynthesis: 1, 1
- furfural degradation: 1, 1
- caffeoylglucarate biosynthesis: 1, 1
- trans-caffeate degradation (aerobic): 1, 1
- 2,4,5-trichlorophenoxyacetate degradation: 1, 1
- 4-nitrophenol degradation II: 1, 1
- thymine degradation: 1, 1
- superpathway of glycolysis, pyruvate dehydrogenase, TCA, and glyoxylate bypass: 1, 2
- pyruvate to cytochrome bo oxidase electron transfer: 1, 1
- L-glutamate biosynthesis I: 1, 2
- L-glutamine degradation II: 1, 2
- 2,4-dinitrotoluene degradation: 1, 1
- formate oxidation to CO2: 1, 1
- oxalate degradation III: 1, 1
- ATP biosynthesis: 1, 4
- adenosylcobalamin salvage from cobalamin: 1, 1
- cobalamin salvage (eukaryotic): 1, 1
- long chain fatty acid ester synthesis (engineered): 1, 1
- 5-methoxybenzimidazolyl adenosylcobamide biosynthesis from adenosylcobinamide-GDP: 1, 1
- 5-hydroxybenzimidazolyl adenosylcobamide biosynthesis from adenosylcobinamide-GDP: 1, 2
- formate to trimethylamine N-oxide electron transfer: 1, 4
- L-glutamate degradation IV: 1, 1
- phytate degradation II: 1, 1
- UDP-2,3-diacetamido-2,3-dideoxy-alpha-D-mannuronate biosynthesis: 1, 1
- hydrogen to trimethylamine N-oxide electron transfer: 1, 8
- NADH to fumarate electron transfer: 1, 2
- nitrate reduction VIII (dissimilatory): 1, 1
- phosalacine biosynthesis: 1, 1
- phosphinothricin tripeptide biosynthesis: 1, 1
- L-phenylalanine degradation IV (mammalian, via side chain): 1, 4
- penicillin G and penicillin V biosynthesis: 1, 4
- phenylacetate degradation I (aerobic): 1, 4
- phenylacetate degradation II (anaerobic): 1, 4
- NADH to dimethyl sulfoxide electron transfer: 1, 2
- alginate biosynthesis II (bacterial): 1, 1
- D-erythronate degradation I: 1, 1
- D-threonate degradation: 1, 1
- coenzyme B/coenzyme M regeneration V (formate-dependent): 1, 1
- coenzyme B/coenzyme M regeneration IV (H2-dependent): 1, 2
- NADH to cytochrome bd oxidase electron transfer I: 1, 2
- NADH to cytochrome bd oxidase electron transfer II: 1, 2
- succinate to cytochrome bd oxidase electron transfer: 1, 2
- dapdiamides biosynthesis: 1, 1
- staphyloferrin B biosynthesis: 1, 1
- heme degradation V: 1, 1
- chitin derivatives degradation: 1, 1
- poly(ribitol phosphate) wall teichoic acid biosynthesis I (B. subtilis): 1, 1
- 5,6-dimethylbenzimidazole biosynthesis I (aerobic): 1, 1
- roseoflavin biosynthesis: 1, 1
- oleandomycin activation/inactivation: 1, 3
- pyridoxal 5'-phosphate biosynthesis II: 1, 1
- xanthine and xanthosine salvage: 1, 1
- allantoin degradation to glyoxylate II: 1, 1
- pyrimidine ribonucleosides salvage II: 1, 1
- urea degradation II: 1, 3
- pyrimidine nucleobases salvage I: 1, 1
- UDP-alpha-D-glucuronate biosynthesis (from UDP-glucose): 1, 1
- D-galactose detoxification: 1, 2
- UDP-alpha-D-galactose biosynthesis: 1, 2
- colanic acid building blocks biosynthesis: 1, 2
- superpathway of UDP-glucose-derived O-antigen building blocks biosynthesis: 1, 2
- UDP-N-acetyl-D-galactosamine biosynthesis I: 1, 3
- L-ascorbate biosynthesis V: 1, 1
- UDP-alpha-D-galacturonate biosynthesis I (from UDP-D-glucuronate): 1, 1
- atrazine degradation I (aerobic): 1, 1
- 2,5-xylenol and 3,5-xylenol degradation: 1, 2
- NAD biosynthesis from 2-amino-3-carboxymuconate semialdehyde: 1, 1
- sucrose degradation V (sucrose alpha-glucosidase): 1, 1
- Methanobacterium thermoautotrophicum biosynthetic metabolism: 1, 2
- 4-amino-2-methyl-5-diphosphomethylpyrimidine biosynthesis: 1, 2
- poly(ribitol phosphate) wall teichoic acid biosynthesis II (S. aureus): 1, 1
- trans-3-hydroxy-L-proline degradation: 1, 1
- PRPP biosynthesis: 1, 1
- L-threonine biosynthesis: 1, 2
- L-threonine degradation II: 1, 1
- L-threonine degradation III (to methylglyoxal): 1, 1
- aminopropanol phosphate biosynthesis II: 1, 1
- thiosulfate disproportionation IV (rhodanese): 1, 1
- thiamine diphosphate biosynthesis IV (eukaryotes): 1, 1
- thiamine diphosphate biosynthesis I (E. coli): 1, 1
- thiamine diphosphate biosynthesis II (Bacillus): 1, 1
- thiamine salvage I: 1, 1
- L-phenylalanine biosynthesis III (cytosolic, plants): 1, 1
- taurine degradation I: 1, 1
- D-galactosamine and N-acetyl-D-galactosamine degradation: 1, 2
- N-acetyl-D-galactosamine degradation: 1, 2
- galactitol degradation: 1, 2
- lactose and galactose degradation I: 1, 2
- GDP-glucose biosynthesis: 1, 1
- glucose and glucose-1-phosphate degradation: 1, 1
- glycogen biosynthesis I (from ADP-D-Glucose): 1, 1
- glycogen biosynthesis III (from alpha-maltose 1-phosphate): 1, 1
- glycogen degradation I: 1, 1
- glycogen degradation II: 1, 1
- starch degradation III: 1, 1
- starch degradation V: 1, 1
- trehalose degradation V: 1, 1
- L-arginine degradation II (AST pathway): 1, 1
- sulfoacetaldehyde degradation I: 1, 2
- sulfolactate degradation II: 1, 2
- 5,6-dimethylbenzimidazole biosynthesis II (anaerobic): 1, 1
- L-cysteine biosynthesis IX (Trichomonas vaginalis): 1, 4
- L-serine biosynthesis I: 1, 4
- D-sorbitol biosynthesis I: 1, 1
- sucrose biosynthesis III: 1, 1
- sucrose degradation III (sucrose invertase): 1, 1
- spermine and spermidine degradation I: 1, 1
- D-cycloserine biosynthesis: 1, 2
- L-cysteine biosynthesis VII (from S-sulfo-L-cysteine): 1, 2
- seleno-amino acid biosynthesis (plants): 1, 2
- 2'-deoxymugineic acid phytosiderophore biosynthesis: 1, 1
- S-adenosyl-L-methionine biosynthesis: 1, 1
- ethylene biosynthesis I (plants): 1, 1
- NAD salvage pathway II (PNC IV cycle): 1, 1
- nicotinate degradation I: 1, 1
- NAD phosphorylation and dephosphorylation: 1, 1
- NAD phosphorylation and transhydrogenation: 1, 1
- NAD/NADH phosphorylation and dephosphorylation: 1, 1
- NAD/NADP-NADH/NADPH cytosolic interconversion (yeast): 1, 1
- NAD/NADP-NADH/NADPH mitochondrial interconversion (yeast): 1, 1
- L-histidine degradation III: 1, 2
- methanol oxidation to carbon dioxide: 1, 4
- methanol oxidation to formaldehyde II: 1, 4
- D-mannose degradation: 1, 1
- mannitol biosynthesis: 1, 1
- mannitol degradation II: 1, 1
- mannitol cycle: 1, 1